SRR22360830_bin.16 (ParkinsonLab/Chicken_microbiome): genome-scale metabolic model of an organism or community that the file does not name
File Flavonifractor_sp944385615_corn_gapFilled_adapted.xml in the GitHub repository ParkinsonLab/Chicken_microbiome.
SRR22360830_bin.16_corn_absorbed_2fibre_gapFilled

The model has 1005 reactions, 959 metabolites and 208 genes. Metabolites by compartment: cytosol 813, extracellular space 136, periplasm 10.

Subsystems (reactions, genes):
- Reactions with no subsystem: 391, 46
- Exchange and demand reactions: 138, 0
- melibiose degradation: 30, 1
- Dummy subsystem: 30, 1
- pyrimidine deoxyribonucleotides de novo biosynthesis III: 27, 2
- pyrimidine deoxyribonucleotides de novo biosynthesis I: 27, 2
- pyrimidine deoxyribonucleotides de novo biosynthesis II: 27, 2
- methylglyoxal degradation III: 26, 6
- heterolactic fermentation: 24, 8
- pyrimidine ribonucleosides salvage I: 22, 1
- acetylene degradation: 20, 5
- ethanolamine utilization: 20, 5
- ethanol degradation I: 19, 4
- pyruvate fermentation to ethanol I: 19, 4
- pyruvate fermentation to ethanol III: 19, 4
- (S)-propane-1,2-diol degradation: 19, 6
- 3-methylbutanol biosynthesis (engineered): 18, 4
- phenylethylamine degradation I: 18, 1
- L-tryptophan degradation VI (via tryptamine): 18, 1
- aromatic biogenic amine degradation (bacteria): 18, 1
- TYR-DEG-4HPAC: 18, 1
- UTP and CTP de novo biosynthesis: 17, 4
- L-tryptophan degradation V (side chain pathway): 17, 3
- L-valine degradation II: 17, 3
- pyruvate fermentation to ethanol II: 17, 3
- ethanol degradation II: 17, 3
- pyruvate fermentation to isobutanol (engineered): 17, 3
- butanol and isobutanol biosynthesis (engineered): 17, 3
- pyrimidine deoxyribonucleotides dephosphorylation: 15, 1
- tunicamycin biosynthesis: 15, 1
- CMP phosphorylation: 14, 3
- guanosine ribonucleotides de novo biosynthesis: 14, 2
- purine deoxyribonucleosides salvage: 14, 2
- pyrimidine deoxyribonucleotide phosphorylation: 13, 2
- methylerythritol phosphate pathway I: 13, 6
- palmitate biosynthesis II (type II fatty acid synthase): 13, 3
- cis-vaccenate biosynthesis: 13, 3
- stearate biosynthesis II (bacteria and plants): 13, 3
- palmitoleate biosynthesis I (from (5Z)-dodec-5-enoate): 13, 3
- anteiso-branched-chain fatty acid biosynthesis: 13, 3
- odd iso-branched-chain fatty acid biosynthesis: 13, 3
- even iso-branched-chain fatty acid biosynthesis: 13, 3
- PWY-8279: 13, 3
- stearate biosynthesis IV: 13, 3
- ppGpp biosynthesis: 12, 1
- pyrimidine deoxyribonucleotides biosynthesis from CTP: 12, 1
- adenosine deoxyribonucleotides de novo biosynthesis II: 12, 1
- guanosine deoxyribonucleotides de novo biosynthesis II: 12, 1
- guanosine deoxyribonucleotides de novo biosynthesis I: 12, 1
- adenosine deoxyribonucleotides de novo biosynthesis: 12, 1
- muropeptide degradation: 12, 2
- methylerythritol phosphate pathway II: 12, 6
- fatty acid elongation -- saturated: 12, 1
- (5Z)-dodecenoate biosynthesis I: 12, 1
- streptorubin B biosynthesis: 12, 1
- 8-amino-7-oxononanoate biosynthesis I: 12, 1
- gondoate biosynthesis (anaerobic): 12, 1
- oleate biosynthesis IV (anaerobic): 12, 1
- (5Z)-dodecenoate biosynthesis II: 12, 1
- 8-amino-7-oxononanoate biosynthesis IV: 12, 1
- PWY-8427: 12, 1
- mycolate biosynthesis: 12, 1
- PEPTIDOGLYCANSYN-PWY2: 10, 7
- gallate degradation III (anaerobic): 9, 3
- UDP-N-acetylmuramoyl-pentapeptide biosynthesis II (lysine-containing): 8, 6
- UDP-N-acetylmuramoyl-pentapeptide biosynthesis I (meso-diaminopimelate containing): 8, 6
- peptidoglycan recycling I: 8, 5
- L-histidine biosynthesis: 8, 7
- PHLOROGLUCINOL-DEG-PWY: 8, 2
- cob(II)yrinate a,c-diamide biosynthesis II (late cobalt incorporation): 8, 4
- di-trans,poly-cis-undecaprenyl phosphate biosynthesis: 8, 1
- palmitate biosynthesis I (type I fatty acid synthase): 8, 3
- guanine and guanosine salvage II: 7, 1
- adenine and adenosine salvage III: 7, 1
- adenine salvage: 7, 1
- guanine and guanosine salvage: 7, 1
- L-aspartate degradation I: 7, 1
- L-aspartate biosynthesis: 7, 1
- L-glutamate degradation II: 7, 1
- sulfolactate degradation III: 7, 1
- (R)-cysteate degradation: 7, 1
- TCA cycle VIII (Chlamydia): 7, 1
- QUERCETIN-ANAERO-DEG: 7, 1
- tetrapyrrole biosynthesis I (from glutamate): 6, 6
- flavin biosynthesis I (bacteria and plants): 6, 4
- NAD salvage pathway I (PNC VI cycle): 6, 3
- NAD phosphorylation and transhydrogenation: 6, 1
- PWY-8148: 6, 1
- NAD phosphorylation and dephosphorylation: 6, 1
- UDP-N-acetylmuramoyl-pentapeptide biosynthesis III (meso-diaminopimelate containing): 6, 4
- N10-formyl-tetrahydrofolate biosynthesis: 6, 3
- folate transformations I: 6, 3
- inulin degradation: 6, 1
- bile acids deconjugation: 6, 1
- cob(II)yrinate a,c-diamide biosynthesis I (early cobalt insertion): 6, 4
- purine nucleobases degradation II (anaerobic): 5, 3
- pyruvate fermentation to butanol I: 5, 6
- glycolysis I (from glucose 6-phosphate): 5, 2
- glycolysis II (from fructose 6-phosphate): 5, 2
- chitin derivatives degradation: 5, 3
- glycogen degradation I: 5, 4
- L-cysteine biosynthesis I: 5, 1
- pyrimidine ribonucleosides salvage II: 5, 1
- L-glutamate degradation V (via hydroxyglutarate): 5, 0
- 4-aminobutanoate degradation V: 5, 0
- succinate fermentation to butanoate: 5, 0
- L-glutamate degradation XI (reductive Stickland reaction): 5, 0
- L-threonine degradation III (to methylglyoxal): 5, 2
- PWY-8440: 5, 3
- L-lysine biosynthesis I: 5, 4
- L-lysine biosynthesis II: 5, 4
- L-lysine biosynthesis VI: 5, 4
- thiazole component of thiamine diphosphate biosynthesis I: 5, 5
- THIAZOLE-SYN-GS1: 5, 5
- starch biosynthesis: 5, 3
- peptidoglycan maturation (meso-diaminopimelate containing): 5, 1
- (aminomethyl)phosphonate degradation: 4, 2
- glyphosate degradation III: 4, 2
- NAD salvage pathway II (PNC IV cycle): 4, 2
- L-threonine degradation IV: 4, 2
- poly(ribitol phosphate) wall teichoic acid biosynthesis I (B. subtilis): 4, 2
- poly(ribitol phosphate) wall teichoic acid biosynthesis II (S. aureus): 4, 2
- poly(3-O-beta-D-glucopyranosyl-N-acetylgalactosamine 1-phosphate) wall teichoic acid biosynthesis: 4, 2
- Salmonella enterica serotype O:54 O antigen biosynthesis: 4, 2
- Escherichia coli serotype O:85/Salmonella enterica serotype O:17 O antigen biosynthesis: 4, 2
- Escherichia coli serotype O:1B/Salmonella enterica serotype O:42 O antigen biosynthesis: 4, 2
- poly(glycerol phosphate) wall teichoic acid biosynthesis: 4, 2
- toxoflavin biosynthesis: 4, 2
- Bifidobacterium shunt: 4, 3
- BIFIDOSHUNT2: 4, 3
- ethylene glycol biosynthesis (engineered): 4, 5
- erythritol biosynthesis I: 4, 5
- Calvin-Benson-Bassham cycle: 4, 2
- gluconeogenesis I: 4, 2
- N-acetylglucosamine degradation I: 4, 2
- UMP biosynthesis I: 4, 3
- UMP biosynthesis II: 4, 3
- UMP biosynthesis III: 4, 3
- mono-trans, poly-cis decaprenyl phosphate biosynthesis: 4, 2
- bisabolene biosynthesis (engineered): 4, 1
- ethylene glycol degradation: 4, 2
- L-lactaldehyde degradation (anaerobic): 4, 2
- FUCDEGRA-NP: 4, 2
- L-lysine biosynthesis III: 4, 3
- thiazole component of thiamine diphosphate biosynthesis II: 4, 4
- choline biosynthesis III: 4, 1
- phosphatidylcholine biosynthesis I: 4, 1
- mycobactin biosynthesis: 4, 1
- heptadecane biosynthesis: 4, 1
- alkane biosynthesis I: 4, 1
- glycogen degradation II: 4, 3
- glycogen biosynthesis I (from ADP-D-Glucose): 4, 2
- BAI-PWY: 4, 2
- iso-bile acids biosynthesis I: 4, 1
- bile acids 3-O-epimerization: 4, 1
- tetrapyrrole biosynthesis II (from glycine): 3, 4
- adenosine ribonucleotides de novo biosynthesis: 3, 2
- (S)-lactate fermentation to propanoate, acetate and hydrogen: 3, 2
- ammonia assimilation cycle III: 3, 1
- L-glutamine biosynthesis I: 3, 1
- ammonia assimilation cycle II: 3, 1
- L-aspartate degradation II (aerobic): 3, 1
- L-aspartate degradation III (anaerobic): 3, 1
- UDP-N-acetyl-alpha-D-mannosaminouronate biosynthesis: 3, 1
- UDP-N-acetyl-D-glucosamine biosynthesis I: 3, 2
- L-phenylalanine degradation II (anaerobic): 3, 1
- L-phenylalanine biosynthesis I: 3, 1
- L-phenylalanine degradation VI (Stickland reaction): 3, 1
- L-tyrosine degradation I: 3, 2
- pseudouridine degradation: 3, 2
- N-acetylneuraminate and N-acetylmannosamine degradation II: 3, 1
- THRBIOSYN-GS: 3, 2
- pyrimidine ribonucleosides degradation: 3, 0
- pyrimidine deoxyribonucleosides degradation: 3, 0
- pyrimidine deoxyribonucleosides salvage: 3, 0
- N-acetyl-D-galactosamine degradation: 3, 1
- D-galactosamine and N-acetyl-D-galactosamine degradation: 3, 1
- thiamine salvage IV (yeast): 3, 2
- uracil degradation I (reductive): 3, 1
- thymine degradation: 3, 1
- L-arginine biosynthesis II (acetyl cycle): 3, 3
- L-ornithine biosynthesis I: 3, 3
- L-arginine biosynthesis III (via N-acetyl-L-citrulline): 3, 3
- chorismate biosynthesis from 3-dehydroquinate: 3, 2
- cyanide degradation: 3, 1
- siroheme biosynthesis: 3, 1
- factor 430 biosynthesis: 3, 1
- coenzyme A biosynthesis I (prokaryotic): 3, 1
- pyridoxal 5'-phosphate biosynthesis I: 3, 2
- L-ascorbate biosynthesis VI (engineered pathway): 3, 1
- thioredoxin pathway: 3, 1
- NAD salvage pathway III (to nicotinamide riboside): 2, 1
- NAD biosynthesis from 2-amino-3-carboxymuconate semialdehyde: 2, 1
- NAD de novo biosynthesis IV (anaerobic): 2, 1
- NAD de novo biosynthesis III: 2, 1
- NAD de novo biosynthesis I (from aspartate): 2, 1
- adenine and adenosine salvage I: 2, 1
- adenine and adenosine salvage II: 2, 1
- 2-aminoethylphosphonate degradation I: 2, 1
- 2-hydroxypenta-2,4-dienoate degradation: 2, 1
- triethylamine degradation: 2, 1
- 2'-deoxy-alpha-D-ribose 1-phosphate degradation: 2, 1
- 2-deoxy-D-ribose degradation I: 2, 1
- sulfoacetaldehyde degradation IV: 2, 1
- UTP and CTP dephosphorylation II: 2, 1
- UTP and CTP dephosphorylation I: 2, 1
- L-tyrosine degradation II: 2, 1
- 4-hydroxyphenylpyruvate biosynthesis: 2, 1
- L-tyrosine degradation IV (to 4-methylphenol): 2, 1
- L-tyrosine degradation V (Stickland reaction): 2, 1
- indole-3-acetate biosynthesis VI (bacteria): 2, 1
- L-tryptophan degradation IV (via indole-3-lactate): 2, 1
- L-tyrosine biosynthesis I: 2, 1
- PWY-8017-2: 2, 1
- pyruvate fermentation to lactate: 2, 1
- PWY-8086-GS: 2, 1
- glycine biosynthesis IV: 2, 1
- pentose phosphate pathway (non-oxidative branch) II: 2, 1
- sucrose degradation III (sucrose invertase): 2, 1
- CDP-diacylglycerol biosynthesis II: 2, 1
- CDP-diacylglycerol biosynthesis I: 2, 1
- CDP-diacylglycerol biosynthesis III: 2, 1
- 1,3-propanediol biosynthesis (engineered): 2, 1
- glucosylglycerol biosynthesis: 2, 1
- PWY3: 2, 2
- L-threonine degradation I: 2, 3
- glycine biosynthesis I: 2, 1
- formaldehyde assimilation I (serine pathway): 2, 1
- folate polyglutamylation: 2, 1
- glycine betaine degradation I: 2, 1
- glycine betaine degradation III: 2, 1
- photorespiration II: 2, 1
- L-methionine biosynthesis I: 2, 1
- pyrimidine ribonucleosides salvage III: 2, 1
- mevalonate pathway II (archaea): 2, 0
- isoprene biosynthesis II (engineered): 2, 0
- mevalonate pathway I: 2, 0
- pyruvate fermentation to butanoate: 2, 3
- reductive acetyl coenzyme A pathway I (homoacetogenic bacteria): 2, 1
- formate assimilation into 5,10-methylenetetrahydrofolate: 2, 1
- formaldehyde oxidation VII (THF pathway): 2, 1
- reductive glycine pathway of autotrophic CO2 fixation: 2, 1
- LWP-GS: 2, 1
- xanthine and xanthosine salvage: 2, 1
- S-adenosyl-L-methionine salvage I: 2, 2
- 5'-deoxyadenosine degradation II: 2, 2
- PWY-6151-GS: 2, 2
- L-threonine biosynthesis: 2, 1
- glycolysis III (from glucose): 2, 1
- trehalose degradation VI (periplasmic): 2, 1
- D-galactose degradation I (Leloir pathway): 2, 1
- trans, trans-farnesyl diphosphate biosynthesis: 2, 1
- L-tyrosine biosynthesis II: 2, 2
- L-phenylalanine biosynthesis II: 2, 2
- L-tyrosine biosynthesis III: 2, 2
- fructose degradation: 2, 1
- dipicolinate biosynthesis: 2, 2
- glycerol degradation III: 2, 3
- 1,2-propanediol biosynthesis from lactate (engineered): 2, 1
- m-cresol degradation: 2, 2
- 1,3-dimethylbenzene degradation to 3-methylbenzoate: 2, 2
- 1,4-dimethylbenzene degradation to 4-methylbenzoate: 2, 2
- 3-chlorotoluene degradation II: 2, 2
- 2,5-xylenol and 3,5-xylenol degradation: 2, 2
- toluene degradation to benzoate: 2, 2
- hydroxymethylpyrimidine salvage: 2, 1
- adenosylcobalamin biosynthesis from adenosylcobinamide-GDP I: 2, 1
- adeninyl adenosylcobamide biosynthesis from adenosylcobinamide-GDP: 2, 1
- 2-methyladeninyl adenosylcobamide biosynthesis from adenosylcobinamide-GDP: 2, 1
- 5-methoxy-6-methylbenzimidazolyl adenosylcobamide biosynthesis from adenosylcobinamide-GDP: 2, 1
- 5-methoxybenzimidazolyl adenosylcobamide biosynthesis from adenosylcobinamide-GDP: 2, 1
- 5-methylbenzimidazolyl adenosylcobamide biosynthesis from adenosylcobinamide-GDP: 2, 1
- 5-hydroxybenzimidazolyl adenosylcobamide biosynthesis from adenosylcobinamide-GDP: 2, 1
- benzimidazolyl adenosylcobamide biosynthesis from adenosylcobinamide-GDP: 2, 1
- L-serine biosynthesis I: 2, 1
- LNT-DEGRADATION: 2, 1
- S-methyl-5-thio-alpha-D-ribose 1-phosphate degradation III: 2, 2
- L-asparagine biosynthesis III (tRNA-dependent): 2, 1
- tRNA charging: 2, 1
- glycogen biosynthesis III (from alpha-maltose 1-phosphate): 2, 1
- bile acid 7alpha-dehydroxylation: 2, 1
- L-alanine biosynthesis III: 2, 2
- molybdopterin biosynthesis: 2, 2
- [2Fe-2S] iron-sulfur cluster biosynthesis: 2, 2
- tRNA-uridine 2-thiolation and selenation (bacteria): 2, 2
- bis(guanylyl molybdopterin) cofactor sulfurylation: 2, 2
- cytidylyl molybdenum cofactor sulfurylation: 2, 2
- bile acid 7beta-dehydroxylation: 2, 1
- ISOBILE-BIOSYN: 2, 1
- dipyrromethane cofactor biosynthesis: 1, 1
- L-lysine fermentation to acetate and butanoate: 1, 1
- acetate and ATP formation from acetyl-CoA I: 1, 1
- sulfoacetaldehyde degradation I: 1, 1
- pyruvate fermentation to acetate II: 1, 1
- sulfolactate degradation II: 1, 1
- lactate fermentation to acetate, CO2 and hydrogen (Desulfovibrionales): 1, 1
- sucrose degradation II (sucrose synthase): 1, 1
- UDP-alpha-D-glucose biosynthesis I: 1, 1
- type I lipoteichoic acid biosynthesis (S. aureus): 1, 1
- glyoxylate cycle: 1, 1
- TCA cycle IV (2-oxoglutarate decarboxylase): 1, 1
- partial TCA cycle (obligate autotrophs): 1, 1
- methylaspartate cycle: 1, 1
- TCA cycle V (2-oxoglutarate synthase): 1, 1
- TCA cycle VII (acetate-producers): 1, 1
- TCA cycle VI (Helicobacter): 1, 1
- TCA cycle I (prokaryotic): 1, 1
- glycine biosynthesis III: 1, 2
- L-alanine degradation IV: 1, 1
- L-alanine degradation I: 1, 2
- ansatrienin biosynthesis: 1, 2
- PWY-8072: 1, 2
- 6-hydroxymethyl-dihydropterin diphosphate biosynthesis III (Chlamydia): 1, 1
- L-lysine degradation V: 1, 1
- L-asparagine degradation I: 1, 1
- PWY-8402: 1, 1
- mycolyl-arabinogalactan-peptidoglycan complex biosynthesis: 1, 1
- sulfite oxidation II: 1, 1
- L-ornithine degradation II (Stickland reaction): 1, 1
- staphyloferrin A biosynthesis: 1, 1
- L-homophenylalanine biosynthesis: 1, 1
- glycerol degradation I: 1, 1
- L-cysteine degradation III: 1, 1
- pyrimidine nucleobases salvage I: 1, 1
- 5-aminoimidazole ribonucleotide biosynthesis I: 1, 1
- 5-aminoimidazole ribonucleotide biosynthesis II: 1, 1
- pyruvate fermentation to butanol II (engineered): 1, 1
- AC-BUT-COATRANS: 1, 0
- L-leucine biosynthesis: 1, 1
- S-methyl-5'-thioadenosine degradation IV: 1, 1
- autoinducer AI-2 biosynthesis I: 1, 1
- autoinducer AI-2 biosynthesis II (Vibrio): 1, 1
- S-methyl-5'-thioadenosine degradation I: 1, 1
- aminopropanol phosphate biosynthesis II: 1, 1
- L-threonine degradation II: 1, 1
- purine nucleobases degradation I (anaerobic): 1, 1
- tetrahydrofolate salvage from 5,10-methenyltetrahydrofolate: 1, 1
- geranyl diphosphate biosynthesis: 1, 1
- L-glutamate degradation IX (via 4-aminobutanoate): 1, 1
- taurine biosynthesis I: 1, 1
- CMP-legionaminate biosynthesis I: 1, 1
- geranylgeranyl diphosphate biosynthesis: 1, 1
- base-degraded thiamine salvage: 1, 1
- D-arabinose degradation I: 1, 1
- fucose degradation: 1, 1
- lactate biosynthesis (archaea): 1, 1
- L-homoserine biosynthesis: 1, 1
- ectoine biosynthesis: 1, 1
- spermidine biosynthesis II: 1, 1
- norspermidine biosynthesis: 1, 1
- grixazone biosynthesis: 1, 1
- L-methionine biosynthesis IV: 1, 1
- platensimycin biosynthesis: 1, 1
- cremeomycin biosynthesis: 1, 1
- PWY-6559-2: 1, 1
- quinate degradation II: 1, 1
- 3-dehydroquinate biosynthesis I: 1, 1
- galactitol degradation: 1, 0
- lactose and galactose degradation I: 1, 0
- formaldehyde assimilation II (assimilatory RuMP Cycle): 1, 0
- L-selenocysteine biosynthesis I (bacteria): 1, 1
- L-arginine degradation II (AST pathway): 1, 1
- 4-amino-2-methyl-5-diphosphomethylpyrimidine biosynthesis: 1, 1
- inosine-5'-phosphate biosynthesis I: 1, 1
- IMPSYN-HIGH-HCO3: 1, 1
- aminopropanol phosphate biosynthesis I: 1, 1
- molybdenum cofactor biosynthesis: 1, 1
- EXC-STARCH-N27: 1, 1
- arsenate detoxification III (mycothiol): 1, 3
- arsenate detoxification II: 1, 3
- roxarsone degradation I: 1, 3
- arsenate detoxification I: 1, 3
- L-homocysteine biosynthesis: 1, 1
- S-methyl-5-thio-alpha-D-ribose 1-phosphate degradation II: 1, 1
- queuosine biosynthesis: 1, 1
- queuosine biosynthesis III (queuosine salvage): 1, 1
- acyl-[acyl-carrier protein] thioesterase pathway: 1, 2
- palmitoleate biosynthesis II (plants and bacteria): 1, 2
- bacterial bioluminescence: 1, 2
- mycobacterial sulfolipid biosynthesis: 1, 2
- biotin-carboxyl carrier protein assembly: 1, 1
- 3-hydroxypropanoate cycle: 1, 1
- glyoxylate assimilation: 1, 1
- glutaminyl-tRNAgln biosynthesis via transamidation: 1, 0
- enterobacterial common antigen biosynthesis: 1, 1
- H. pylori 26695 O-antigen biosynthesis: 1, 1
- Escherichia coli serotype O:86 O antigen biosynthesis: 1, 1
- Escherichia coli serotype O:104 O antigen biosynthesis: 1, 1
- Escherichia coli serotype O:9a O antigen biosynthesis: 1, 1
- Escherichia coli serotype O:77/Salmonella enterica serotype O:6,14 O antigen biosynthesis: 1, 1
- Salmonella enterica serotype O:18 O antigen biosynthesis: 1, 1
- Salmonella enterica serotype O:6,7 O antigen biosynthesis: 1, 1
- Escherichia coli serotype O:15 O antigen biosynthesis: 1, 1
- Escherichia coli serotype O:7 O antigen biosynthesis: 1, 1
- Escherichia coli serotype O:8 O antigen biosynthesis: 1, 1
- Escherichia coli serotype O:55/Salmonella enterica serotype O:50 O antigen biosynthesis: 1, 1
- Escherichia coli serotype O:56 O antigen biosynthesis: 1, 1
- Escherichia coli serotype O:107 O antigen biosynthesis: 1, 1
- Escherichia coli serotype O:117 O antigen biosynthesis: 1, 1
- Escherichia coli serotype O:111/Salmonella enterica serotype O:35 O antigen biosynthesis: 1, 1
- Escherichia coli serotype O:128 O antigen biosynthesis: 1, 1
- Escherichia coli serotype O:157/Salmonella enterica serotype O:30 O antigen biosynthesis: 1, 1
- Escherichia coli serotype O:152 O antigen biosynthesis: 1, 1
- Salmonella enterica serotype O:13 O antigen biosynthesis: 1, 1
- Escherichia coli serotype O:127 O antigen biosynthesis: 1, 1
- Shigella boydii serotype 6 O antigen biosynthesis: 1, 1
- Escherichia coli serotype O:169 O antigen biosynthesis: 1, 1
- Escherichia coli serotype O:183/Shigella boydii serotype O:10 O antigen biosynthesis: 1, 1
- Escherichia coli serotype O:21/Salmonella enterica serotype O:38 O antigen biosynthesis: 1, 1
- Salmonella enterica serotype O:39 O antigen biosynthesis: 1, 1
- Escherichia coli serotype O:71/Salmonella enterica serotype O:28ac O antigen biosynthesis: 1, 1
- Escherichia coli serotype O:51/Salmonella enterica serotype O:57 O antigen biosynthesis: 1, 1
- Escherichia coli serotype O:177 O antigen biosynthesis: 1, 1
- Escherichia coli serotype O:9 O antigen biosynthesis: 1, 1
- Escherichia coli serotype O:2 O antigen biosynthesis: 1, 1
- Escherichia coli serotype O:50 O antigen biosynthesis: 1, 1
- Escherichia coli serotype O:149/Shigella boydii serotype O1 O antigen biosynthesis: 1, 1
- Escherichia coli serotype O:52 O antigen biosynthesis: 1, 1
- Escherichia coli serotype O:49 O antigen biosynthesis: 1, 1
- S-adenosyl-L-methionine cycle II: 1, 1
- 5'-deoxyadenosine degradation I: 1, 1
- NADP-RED-FD-NADH: 1, 1
- trehalose biosynthesis V: 1, 1

Biomass reaction Bacterial Gram-positive biomass reaction: 36.5026 H2O + 0.00516549 Riboflavin + 0.00516549 NAD + 41.3099 ATP + 0.00516549 NADP + 0.0434226 UTP + 0.00516549 FAD + 0.00516549 CoA + 0.302882 L-Glutamate + 0.302882 L-Glutamine + 0.0652348 GTP + 0.172125 L-Aspartate + 0.31049 L-Alanine + 0.475007 Glycine + 0.375631 L-Lysine + 0.172125 L-Asparagine + 0.00729432 Sulfate + 0.0401911 CTP + 0.0632392 L-Tryptophan + 0.204458 L-Phenylalanine + 0.128856 L-Tyrosine + 0.21682 L-Threonine + 0.0660921 L-Cysteine + 0.25153 L-Serine + 0.00516549 Tetrahydrofolate + 0.00516549 5-Methyltetrahydrofolate + 0.131709 L-Methionine + 0.0142772 dATP + 0.0950965 L-Histidine + 0.00516549 10-Formyltetrahydrofolate + 0.02779 dGTP + 0.0142772 TTP + 0.02779 dCTP + 0.00516549 S-Adenosyl-L-methionine + 0.00729432 Co2+ + 0.00189231 Bactoprenyl diphosphate + 0.00516549 Heme + 0.00729432 Mn2+ + 0.00729432 Zn2+ + 0.403209 L-Leucine + 0.00516549 Putrescine + 0.357087 L-Valine + 0.00516549 Spermidine + 0.313819 L-Isoleucine + 0.00729432 fe3 + 0.00729432 Ca2+ + 0.00729432 Cu2+ + 0.00729432 Fe2+ + 0.00729432 K+ + 0.00516549 GSH + 0.00516549 ACP + 0.00729432 Cl- + 0.00729432 Mg + 0.224428 L-Arginine + 0.186865 L-Proline + 0.00516549 TPP + 0.00516549 Pyridoxal phosphate + 0.00516549 Calomide + 0.00516549 Siroheme + 0.00868944 Phosphatidylglycerol dioctadecanoyl + 0.00868944 Stearoylcardiolipin (B. subtilis) + 0.00868944 Diisoheptadecanoylphosphatidylglycerol + 0.00868944 Isoheptadecanoylcardiolipin (B. subtilis) + 0.00868944 Dianteisoheptadecanoylphosphatidylglycerol + 0.00868944 Anteisoheptadecanoylcardiolipin (B. subtilis) + 0.00868944 phosphatidylethanolamine dioctadecanoyl + 0.00868944 Dianteisoheptadecanoylphosphatidylethanolamine + 0.00868944 Diisoheptadecanoylphosphatidylethanolamine + 0.00189231 tcam + 0.00189231 Peptidoglycan polymer (n subunits) + 0.00189231 glycerol teichoic acid (n=45), linked, unsubstituted + 0.00189231 glycerol teichoic acid (n=45), linked, D-ala substituted + 0.00189231 glycerol teichoic acid (n=45), linked, glucose substituted + 0.00189231 Stearoyllipoteichoic acid (n=24), linked, unsubstituted + 0.00189231 Isoheptadecanoyllipoteichoic acid (n=24), linked, unsubstituted + 0.00189231 Anteisoheptadecanoyllipoteichoic acid (n=24), linked, unsubstituted + 0.00189231 Stearoyllipoteichoic acid (n=24), linked, glucose substituted + 0.00189231 Isoheptadecanoyllipoteichoic acid (n=24), linked, glucose substituted + 0.00189231 Anteisoheptadecanoyllipoteichoic acid (n=24), linked, glucose substituted + 0.00189231 Stearoyllipoteichoic acid (n=24), linked, N-acetyl-D-glucosamine + 0.00189231 Isoheptadecanoyllipoteichoic acid (n=24), linked, N-acetyl-D-glucosamine + 0.00189231 Anteisoheptadecanoyllipoteichoic acid (n=24), linked, N-acetyl-D-glucosamine + 0.00189231 Stearoyllipoteichoic acid (n=24), linked, D-alanine substituted + 0.00189231 Isoheptadecanoyllipoteichoic acid (n=24), linked, D-alanine substituted + 0.00189231 Anteisoheptadecanoyllipoteichoic acid (n=24), linked, D-alanine substituted => 0.285898 PPi + 41.2497 Phosphate + 41.257 H+ + 41.257 ADP + 0.00516549 Dimethylbenzimidazole + 0.00516549 apo-ACP + 0.00516549 Cobinamide + 0.00756924 Peptidoglycan polymer (n-1 subunits) + Biomass